One subsystem of AGORA2 Salmonella enterica subsp enterica serovar Newport str CVM 19443, a genome-scale metabolic model of Salmonella enterica subsp enterica serovar Newport str CVM 19443, version 2.01: 19 reactions and 25 genes.

1. ATP phosphoribosyltransferase, EC 2.4.2.17
   ATP + 5-Phospho-alpha-D-ribose 1-diphosphate -> Diphosphate + 1-(5-Phosphoribosyl)-ATP  (cytosol)
   Genes: 858309.3.1903_1.peg

2. phosphoribosyl-ATP pyrophosphatase, EC 3.6.1.31
   H2O + 1-(5-Phosphoribosyl)-ATP -> H+ + Diphosphate + 1-(5-Phosphoribosyl)-AMP  (cytosol)
   Genes: 858309.3.1896_5_4.peg

3. phosphoribosyl-AMP cyclohydrolase, EC 3.5.4.19
   H2O + 1-(5-Phosphoribosyl)-AMP -> 1-(5-Phosphoribosyl)-5-[(5-phosphoribosylamino)methylideneamino]imidazole-4-carboxamide  (cytosol)
   Genes: 858309.3.1896_5_4.peg

4. 1-(5-phosphoribosyl)-5-[(5-phosphoribosylamino)methylideneamino)imidazole-4-carboxamide isomerase, EC 5.3.1.16
   1-(5-Phosphoribosyl)-5-[(5-phosphoribosylamino)methylideneamino]imidazole-4-carboxamide <-> 5-[(5-phospho-1-deoxyribulos-1-ylamino)methylideneamino]-1-(5-phosphoribosyl)imidazole-4-carboxamide  (cytosol)
   Genes: 858309.3.1898_6.peg

5. Imidazole-glycerol-3-phosphate synthase, EC 2.4.2.-
   L-glutamine + 5-[(5-phospho-1-deoxyribulos-1-ylamino)methylideneamino]-1-(5-phosphoribosyl)imidazole-4-carboxamide -> 5-Amino-1-(5-Phospho-D-ribosyl)imidazole-4-carboxamide + D-erythro-1-(Imidazol-4-yl)glycerol 3-phosphate + L-glutamate + H+  (cytosol)
   Genes: 858309.3.1899_7.peg

6. imidazoleglycerol-phosphate dehydratase, EC 4.2.1.19
   D-erythro-1-(Imidazol-4-yl)glycerol 3-phosphate -> H2O + 3-(Imidazol-4-yl)-2-oxopropyl phosphate  (cytosol)
   Genes: 858309.3.1900_11_8.peg

7. Histidinol-phosphate aminotransferase (EC 2.6.1.9)
   2-Oxoglutarate + L-Histidinol phosphate <-> L-glutamate + 3-(Imidazol-4-yl)-2-oxopropyl phosphate  (cytosol)
   Genes: 858309.3.1901_9.peg

8. histidinol-phosphatase, EC 3.1.3.15
   H2O + L-Histidinol phosphate -> L-Histidinol + phosphate  (cytosol)
   Genes: 858309.3.1900_11_8.peg

9. histidinol dehydrogenase, EC 1.1.1.23
   H2O + L-Histidinol + 2 NAD+ -> 3 H+ + L-histidine + 2 NADH  (cytosol)
   Genes: 858309.3.1902_15.peg

10. Histidase, EC 4.3.1.3
   L-histidine -> Ammonium + Urocanate  (cytosol)
   Genes: WP_001095242.1 or SEEN443_RS25840

11. Urocanase, EC 4.2.1.49
   H2O + Urocanate -> 4-Imidazolone-5-propanoate  (cytosol)
   Genes: SEEN443_RS25845 or WP_001115210.1

12. Imidazolonepropionase, EC 3.5.2.7
   4-Imidazolone-5-propanoate + H2O -> N-Formimidoyl-L-glutamate + H+  (cytosol)
   Genes: WP_001249506.1 or SEEN443_RS25860

13. formimidoylglutamase, EC 3.5.3.8
   N-Formimidoyl-L-glutamate + H2O + H+ -> Formamide + L-glutamate  (cytosol)
   Genes: SEEN443_RS25855 or SEEN443_RS46955

14. Histidine Decarboxylase, EC 4.1.1.22, 4.1.1.28
   H+ + L-histidine -> CO2 + Histamine  (cytosol)
   Genes: WP_001005548.1 or SEEN443_RS47250

15. L-histidinol:NAD+ oxidoreductase
   L-Histidinol + NAD+ <-> H+ + L-Histidinal + NADH  (cytosol)
   Genes: (SEEN443_RS33595 or WP_000009622.1) or (SEEN443_RS33595 or WP_000009622.1)

16. L-histidinal:NAD+ oxidoreductase
   H2O + L-Histidinal + NAD+ -> 2 H+ + L-histidine + NADH  (cytosol)
   Genes: (SEEN443_RS33595 or WP_000009622.1) or (WP_000009622.1 or SEEN443_RS33595)

17. Imidazole Acetaldeyde Dehydrogenase, EC 1.2.1.3
   H2O + imidazole-4-acetaldehyde + NAD+ -> 2 H+ + imidazol-4-ylacetate + NADH  (cytosol)
   Genes: WP_001097680.1 or WP_000183988.1 or SEEN443_RS43285 or WP_000153505.1

18. iad[c] amidohydrolase, EC 3.5.1.4
   H2O + Indole-3-acetamide -> indole-3-acetate + Ammonium  (cytosol)
   Genes: SEEN443_RS38785

19. N-Formyl-L-aspartate amidohydrolase
   H2O + N-Formyl-L-aspartate <-> L-aspartate + Formate  (cytosol)
   Genes: SEEN443_RS41510

Subsystem: Histidine metabolism